Reactions with no subsystem in Ruminiclostridium thermocellum ATCC 27405
Subsystem of EMBL GEMs Ruminiclostridium thermocellum ATCC 27405, a genome-scale metabolic model of Ruminiclostridium thermocellum ATCC 27405. It holds 19 reactions and 19 genes.

- Arsenate + Reduced thioredoxin → Arsenite + H2O + Oxidized thioredoxin in the cytosol. Arsenate reductase (thioredoxin) (EC 1.20.4.4), encoded by CTHE_RS05755.
- L-Homocysteine + L-Serine → H2O + L Cystathionine in the cytosol. Cystathionine b synthase, no gene assigned.
- H2O + L Cystathionine → 2-Oxobutanoate + L-Cysteine + Ammonium in the cytosol. Cystathionine g lyase, encoded by CTHE_RS14595.
- L-Cysteine + H+ + NADPH → L-Alanine + Hydrogen sulfide + NADP+ in the cytosol. Cysteine lyase (nadph), encoded by CTHE_RS03410.
- 0.000215957 10-Formyltetrahydrofolate + 0.497466 L-Alanine + 0.000215957 S-Adenosyl-L-methionine + 0.286451 L-Arginine + 0.233442 L-Asparagine + 0.233442 L-Aspartate + 52.4155 ATP + 0.00504062 Calcium + 0.00504062 Chloride + 0.000557809 CoA + 9.68419e-05 Co2+ + 0.129292 CTP + 0.000686609 Cu2+ + 0.0886878 L-Cysteine + 0.0253397 DATP + 0.0261638 DCTP + 0.0261638 DGTP + 0.0253397 DTTP + 0.000215957 FAD + 0.00650293 Fe2+ + 0.00756142 Fe3+ + 0.254849 L-Glutamine + 0.254849 L-Glutamate + 0.59329 Glycine + 0.208303 GTP + 47.0666 H2O + 0.0917461 L-Histidine + 0.281354 L-Isoleucine + 0.189029 Potassium + 0.436303 L-Leucine + 0.332324 L-Lysine + 0.148832 L-Methionine + 0.00840103 Magnesium + 0.000215957 5,10-Methylenetetrahydrofolate + 0.000669178 Mn2+ + 9.68419e-05 Menaquinol 8 + 0.00177318 NAD+ + 0.000432883 NADP+ + 0.179414 L-Phenylalanine + 0.214074 L-Proline + 0.000215957 Pyridoxal 5'-phosphate + 0.000215957 Riboflavin + 0.208977 L-Serine + 0.004201 Sulfate + 0.000215957 5,6,7,8-Tetrahydrofolate + 0.000215957 Thiamine diphosphate + 0.245675 L-Threonine + 0.0550478 L-Tryptophan + 0.133541 L-Tyrosine + 0.0968419 Undecaprenyl-diphospho-N-acetylmuramoyl-(N-acetylglucosamine)-L-ala-D-glu-meso-2,6-diaminopimeloyl-D-ala-D-ala + 0.139553 UTP + 0.409798 L-Valine + 0.000330231 Zinc → 52.2462 ADP + 52.2462 H+ + 52.242 Phosphate + 0.749462 Diphosphate in the cytosol. Biomass reaction, no gene assigned.
- 2 Reduced glutathione + S-Sulfo-L-cysteine ⇌ L-Cysteine + Oxidized glutathione + H+ + Sulfite in the cytosol. SCYSSL, no gene assigned.
- 8 H+ + Sulfite + 3 Ferredoxin (reduced form 4:2) → 3 H2O + Hydrogen sulfide + 3 Ferredoxin (oxidized form 4:2) in the cytosol. Sulfite reductase (ferredoxin dependent), no gene assigned.
- 2 S-Adenosyl-L-methionine + Coproporphyrinogen III + 2 NADPH + 2 Ferredoxin (oxidized form 4:2) → 2 CO2 + 2 5'-Deoxyadenosine + 2 H+ + 2 L-Methionine + 2 NADP+ + Protoporphyrinogen IX + 2 Ferredoxin (reduced form 4:2) in the cytosol. Oxygen Independent coproporphyrinogen-III oxidase, encoded by hemW.
- H+ + NADH + 2 NADP+ + Ferredoxin (reduced form 4:2) → NAD+ + 2 NADPH + Ferredoxin (oxidized form 4:2) in the cytosol. Ferredoxin : nadp reductase, encoded by gltA.
- CoA + Pyruvate + Ferredoxin (oxidized form 4:2) ⇌ Acetyl-CoA + CO2 + H+ + Ferredoxin (reduced form 4:2) in the cytosol. Pyruvate synthase, encoded by WP_020458025.1 or (CTHE_RS12475 and CTHE_RS12460 and CTHE_RS12465 and porA).
- 16 ATP + 16 H2O + 4 Ferredoxin (reduced form 4:2) + Nitrogen → 16 ADP + 6 H+ + H2 + 2 Ammonium + 16 Phosphate + 4 Ferredoxin (oxidized form 4:2) in the cytosol. Nitrogenase, encoded by nifH and CTHE_RS08105 and CTHE_RS08100.
- LL-2,6-Diaminoheptanedioate + 2-Oxoglutarate → L-Glutamate + H+ + H2O + 2,3,4,5-Tetrahydrodipicolinate in the cytosol. LL-diaminopimelate aminotransferase (EC 2.6.1.83), encoded by CTHE_RS16195.
- Glutaredoxin (oxidized) + 2 Reduced glutathione → Glutaredoxin (reduced) + Oxidized glutathione in the cytosol. Glutaredoxin reductase (EC 1.8.4.2), encoded by CTHE_RS01230.
- 5-Formamido-1-(5-phospho-D-ribosyl)imidazole-4-carboxamide → H2O + IMP in the cytosol. IMP cyclohydrolase (EC 3.5.4.10), encoded by purH.
- (S)-2-Acetolactate + H+ + NADPH → (R)-2,3-Dihydroxy-3-methylbutanoate + NADP+ in the cytosol. Acetohydroxy acid isomeroreductase (EC 1.1.1.86), encoded by ilvC.
- 3-Oxotetradecanoyl-CoA + CoA → Acetyl-CoA + Dodecanoyl-CoA (n-C12:0CoA) in the cytosol. 3-ketoacyl-CoA thiolase (EC 2.3.1.9), no gene assigned.
- Nicotinate D-ribonucleotide + Diphosphate ⇌ H+ + Nicotinate + 5-Phospho-alpha-D-ribose 1-diphosphate in the cytosol. Nicotinate phosphoribosyltransferase, no gene assigned.
- 3-Phospho-D-glyceroyl phosphate + ADP ⇌ 3-Phospho-D-glycerate + ATP in the cytosol. Phosphoglycerate kinase, encoded by CTHE_RS00715.
- 3-Phospho-D-glycerate ⇌ D-Glycerate 2-phosphate in the cytosol. Phosphoglycerate mutase (EC 5.4.2.12), encoded by CTHE_RS07440.